Metabolic pathways - Chlamydia trachomatis E/Bour (part 3 of 3)
KEGG pathway ctrb01100
Organism: Chlamydia trachomatis E/Bour (Prokaryotes > Bacteria > Chlamydiota > Chlamydia)
Genes are placed on KEGG's reference pathway by orthology. The organism may not use every step.

Further reactions:
* Dephospho-CoA <=> CoA. ATP + Dephospho-CoA <=> ADP + CoA (R00130, EC 2.7.1.24). Catalysed by dephospho-CoA kinase: BOUR_00526.
* N-Acetyl-alpha-D-galactosamine 1-phosphate <=> UDP-N-acetyl-D-galactosamine. UTP + N-Acetyl-alpha-D-galactosamine 1-phosphate <=> Diphosphate + UDP-N-acetyl-D-galactosamine (R10183, EC 2.7.7.83). Catalysed by UDP-N-acetylglucosamine/UDP-N-acetylgalactosamine diphosphorylase: BOUR_00764.
* L-Arginine <=> Agmatine. L-Arginine <=> Agmatine + CO2 (R00566, EC 4.1.1.19). Catalysed by arginine decarboxylase: BOUR_00397.
* Sulfite <=> Hydrogen sulfide. Hydrogen sulfide + 3 NADP+ + 3 H2O <=> Sulfite + 3 NADPH + 3 H+ (R00858, EC 1.8.1.2). Catalysed by sulfite reductase (NADPH) flavoprotein alpha-component: BOUR_00464.
* Dihydrolipoylprotein <=> Lipoylprotein. Dihydrolipoylprotein + NAD+ <=> Lipoylprotein + NADH + H+ (R03815, EC 1.8.1.4). Catalysed by dihydrolipoyl dehydrogenase: BOUR_00594.
* Phenylpyruvate <=> L-Phenylalanine. L-Phenylalanine + 2-Oxoglutarate <=> Phenylpyruvate + L-Glutamate (R00694, EC 2.6.1.1). Catalysed by aspartate aminotransferase: BOUR_00679.
* Starch <=> D-Glucose 1-phosphate. Starch + Orthophosphate <=> Amylose + D-Glucose 1-phosphate (R02111, EC 2.4.1.1). Catalysed by glycogen phosphorylase: BOUR_00260; 4-alpha-glucanotransferase: BOUR_00089.
* 2-Oxoadipate <=> Glutaryl-CoA. 2-Oxoadipate + CoA + NAD+ <=> Glutaryl-CoA + CO2 + NADH + H+ (R01933, EC 1.2.1.-). Catalysed by dihydrolipoyl dehydrogenase: BOUR_00594; 2-oxoglutarate dehydrogenase E2 component (dihydrolipoamide succinyltransferase): BOUR_00058, BOUR_00425.
* Malonyl-[acyl-carrier protein] + Hexadecanoyl-[acp] <=> 3-Oxostearoyl-[acp]. Hexadecanoyl-[acp] + Malonyl-[acyl-carrier protein] <=> 3-Oxostearoyl-[acp] + Acyl-carrier protein + CO2 (R07762, EC 2.3.1.179). Catalysed by 3-oxoacyl-[acyl-carrier-protein] synthase II: BOUR_00827.
* 3-Oxostearoyl-[acp] <=> (3R)-3-Hydroxyoctadecanoyl-[acyl-carrier protein]. 3-Oxostearoyl-[acp] + NADPH + H+ <=> (3R)-3-Hydroxyoctadecanoyl-[acyl-carrier protein] + NADP+ (R07763, EC 1.1.1.100). Catalysed by 3-oxoacyl-[acyl-carrier protein] reductase: BOUR_00249.
* (3R)-3-Hydroxyoctadecanoyl-[acyl-carrier protein] <=> (2E)-Octadecenoyl-[acp]. (3R)-3-Hydroxyoctadecanoyl-[acyl-carrier protein] <=> (2E)-Octadecenoyl-[acp] + H2O (R07764, EC 2.3.1.-, 4.2.1.-). Catalysed by 3-hydroxyacyl-[acyl-carrier-protein] dehydratase: BOUR_00568.
* (2E)-Octadecenoyl-[acp] <=> Octadecanoyl-[acyl-carrier protein]. (2E)-Octadecenoyl-[acp] + NADH + H+ <=> Octadecanoyl-[acyl-carrier protein] + NAD+ (R07765, EC 1.3.1.9). Catalysed by enoyl-[acyl-carrier protein] reductase I: BOUR_00106.
* Octanoic acid <=> [Lipoyl-carrier protein E2]-N6-octanoyl-L-lysine. ATP + Octanoic acid + Lipoyl-carrier protein E2 <=> [Lipoyl-carrier protein E2]-N6-octanoyl-L-lysine + AMP + Diphosphate (R12429, EC 6.3.1.20). Catalysed by lipoate---protein ligase: BOUR_00297, BOUR_00534.
* CoA <=> Acyl-carrier protein. CoA + Apo-[acyl-carrier protein] <=> Adenosine 3',5'-bisphosphate + Acyl-carrier protein (R01625, EC 2.7.8.7). Catalysed by holo-[acyl-carrier protein] synthase: BOUR_00102.
* (4R)-4-Hydroxy-2-oxoglutarate <=> L-erythro-4-Hydroxyglutamate. L-erythro-4-Hydroxyglutamate + 2-Oxoglutarate <=> (4R)-4-Hydroxy-2-oxoglutarate + L-Glutamate (R05052, EC 2.6.1.1). Catalysed by aspartate aminotransferase: BOUR_00679.
* alpha-D-Ribose 1,2-cyclic phosphate 5-phosphate <=> D-Ribose 1,5-bisphosphate. alpha-D-Ribose 1,2-cyclic phosphate 5-phosphate + H2O <=> D-Ribose 1,5-bisphosphate (R10205, EC 3.1.4.55). Catalysed by phosphoribosyl 1,2-cyclic phosphate phosphodiesterase: BOUR_00404.
* Pyruvate <=> Acetyl-CoA. Pyruvate + CoA + NAD+ <=> Acetyl-CoA + CO2 + NADH + H+ (R00209, EC 1.2.1.104). Catalysed by pyruvate dehydrogenase E1 component subunit alpha: BOUR_00257; pyruvate dehydrogenase E1 component subunit beta: BOUR_00258; dihydrolipoyl dehydrogenase: BOUR_00594; pyruvate dehydrogenase E2 component (dihydrolipoyllysine-residue acetyltransferase): BOUR_00259.
* L-Cysteate <=> 3-Sulfopyruvate. L-Cysteate + 2-Oxoglutarate <=> 3-Sulfopyruvate + L-Glutamate (R02433, EC 2.6.1.1). Catalysed by aspartate aminotransferase: BOUR_00679.
* D-Alanine <=> D-Alanyl-D-alanine. ATP + 2 D-Alanine <=> ADP + Orthophosphate + D-Alanyl-D-alanine (R01150, EC 6.3.2.4). Catalysed by D-alanine-D-alanine ligase: BOUR_00819.
* 3-Sulfinylpyruvate <=> 3-Sulfino-L-alanine. 3-Sulfino-L-alanine + 2-Oxoglutarate <=> 3-Sulfinylpyruvate + L-Glutamate (R02619, EC 2.6.1.1). Catalysed by aspartate aminotransferase: BOUR_00679.
* L-Cysteine + [Enzyme]-cysteine <=> [Enzyme]-S-sulfanylcysteine. [Enzyme]-cysteine + L-Cysteine <=> [Enzyme]-S-sulfanylcysteine + L-Alanine (R07460, EC 2.8.1.7). Catalysed by cysteine desulfurase: BOUR_00270, BOUR_00770.
* Mercaptopyruvate <=> L-Cysteine. L-Cysteine + 2-Oxoglutarate <=> Mercaptopyruvate + Glutamate (R00896, EC 2.6.1.1). Catalysed by aspartate aminotransferase: BOUR_00679.
* Phosphoenolpyruvate <=> Pyruvate. Nucleoside triphosphate + Pyruvate <=> NDP + Phosphoenolpyruvate (R02320, EC 2.7.1.40). Catalysed by pyruvate kinase: BOUR_00351.
* 2-Oxoglutarate <=> Succinyl-CoA. 2-Oxoglutarate + CoA + NAD+ <=> Succinyl-CoA + CO2 + NADH + H+ (R08549, EC 1.2.1.105). Catalysed by 2-oxoglutarate dehydrogenase E1 component: BOUR_00057; dihydrolipoyl dehydrogenase: BOUR_00594; 2-oxoglutarate dehydrogenase E2 component (dihydrolipoamide succinyltransferase): BOUR_00058, BOUR_00425.
* Itaconate <=> Itaconyl-CoA. ATP + Itaconate + CoA <=> ADP + Orthophosphate + Itaconyl-CoA (R02404, EC 6.2.1.5). Catalysed by succinyl-CoA synthetase alpha subunit: BOUR_00883; succinyl-CoA synthetase beta subunit: BOUR_00882.
* D-Fructose 6-phosphate <=> D-Fructose 1,6-bisphosphate. Diphosphate + D-Fructose 6-phosphate <=> Orthophosphate + D-Fructose 1,6-bisphosphate (R00764, EC 2.7.1.90). Catalysed by diphosphate-dependent phosphofructokinase: BOUR_00215.
* GDP <=> GTP. GTP + Pyruvate <=> GDP + Phosphoenolpyruvate (R00430, EC 2.7.1.40). Catalysed by pyruvate kinase: BOUR_00351.
* Xanthosine 5'-phosphate <=> Xanthosine. Xanthosine 5'-phosphate + H2O <=> Xanthosine + Orthophosphate (R02719, EC 3.1.3.5). Catalysed by 5'/3'-nucleotidase: BOUR_00228.
* dGTP <=> dGMP. dGTP + H2O <=> dGMP + Diphosphate (R01855, EC 3.6.1.-). Catalysed by XTP/dITP diphosphohydrolase: BOUR_00645.
* Deoxyguanosine <=> dGMP. dGMP + H2O <=> Deoxyguanosine + Orthophosphate (R01968, EC 3.1.3.5). Catalysed by 5'/3'-nucleotidase: BOUR_00228.
* Dihydrofolate <=> Folate. Dihydrofolate + NAD+ <=> Folate + NADH + H+ (R02235, EC 1.5.1.3). Catalysed by dihydrofolate reductase: BOUR_00652.
* Folate <=> Tetrahydrofolate. Tetrahydrofolate + 2 NAD+ <=> Folate + 2 NADH + 2 H+ (R00937, EC 1.5.1.3). Catalysed by dihydrofolate reductase: BOUR_00652.
* Folinic acid <=> 5,10-Methenyltetrahydrofolate. ATP + Folinic acid + H+ <=> ADP + Orthophosphate + 5,10-Methenyltetrahydrofolate (R02301, EC 6.3.3.2). Catalysed by 5-formyltetrahydrofolate cyclo-ligase: BOUR_00691.
* Tetrahydrofolate <=> 10-Formyltetrahydrofolate. L-Methionyl-tRNA + 10-Formyltetrahydrofolate <=> Tetrahydrofolate + N-Formylmethionyl-tRNA (R03940, EC 2.1.2.9). Catalysed by methionyl-tRNA formyltransferase: BOUR_00566.
* Folate <=> Tetrahydrofolate. Tetrahydrofolate + 2 NADP+ <=> Folate + 2 NADPH + 2 H+ (R00940, EC 1.5.1.3). Catalysed by dihydrofolate reductase: BOUR_00652.
* Dihydrofolate <=> Folate. Dihydrofolate + NADP+ <=> Folate + NADPH + H+ (R02236, EC 1.5.1.3). Catalysed by dihydrofolate reductase: BOUR_00652.
* AMP <=> Adenine. AMP + H2O <=> Adenine + D-Ribose 5-phosphate (R00182, EC 3.2.2.4). Catalysed by AMP nucleosidase: BOUR_00807.
* Adenosine <=> Adenine. Adenosine + Orthophosphate <=> Adenine + alpha-D-Ribose 1-phosphate (R01561, EC 2.4.2.1). Catalysed by purine-nucleoside/S-methyl-5'-thioadenosine phosphorylase / adenosine deaminase: BOUR_00059.
* dATP <=> dADP. dATP + Pyruvate <=> dADP + Phosphoenolpyruvate (R01138, EC 2.7.1.40). Catalysed by pyruvate kinase: BOUR_00351.
* dADP <=> dAMP. ATP + dAMP <=> ADP + dADP (R01547, EC 2.7.4.3). Catalysed by adenylate kinase: BOUR_00132.
* dAMP <=> Deoxyadenosine. dAMP + H2O <=> Deoxyadenosine + Orthophosphate (R02088, EC 3.1.3.5). Catalysed by 5'/3'-nucleotidase: BOUR_00228.
* Dimethylallyl diphosphate <=> tRNA containing 6-isopentenyladenosine. Dimethylallyl diphosphate + tRNA adenine <=> Diphosphate + tRNA containing 6-isopentenyladenosine (R01122, EC 2.5.1.75). Catalysed by tRNA dimethylallyltransferase: BOUR_00823.
* 3-Methyl-2-oxobutanoic acid <=> L-Valine. L-Valine + H2O + NAD+ <=> 3-Methyl-2-oxobutanoic acid + Ammonia + NADH + H+ (R01434, EC 1.4.1.9). Catalysed by leucine dehydrogenase: BOUR_00830.
* 3-Methyl-2-oxobutanoic acid <=> [Dihydrolipoyllysine-residue (2-methylpropanoyl)transferase] S-(2-methylpropanoyl)dihydrolipoyllysine. 3-Methyl-2-oxobutanoic acid + Enzyme N6-(lipoyl)lysine <=> [Dihydrolipoyllysine-residue (2-methylpropanoyl)transferase] S-(2-methylpropanoyl)dihydrolipoyllysine + CO2 (R01701, EC 1.2.4.4). Catalysed by 2-oxoisovalerate dehydrogenase E1 component: BOUR_00360.
* 2-Oxobutanoate <=> 2-(alpha-Hydroxypropyl)thiamine diphosphate. 2-Oxobutanoate + Thiamin diphosphate <=> 2-(alpha-Hydroxypropyl)thiamine diphosphate + CO2 (R10996, EC 1.2.4.4). Catalysed by 2-oxoisovalerate dehydrogenase E1 component: BOUR_00360.
* 2-(alpha-Hydroxypropyl)thiamine diphosphate <=> Enzyme N6-(S-propyldihydrolipoyl)lysine. 2-(alpha-Hydroxypropyl)thiamine diphosphate + Enzyme N6-(lipoyl)lysine <=> Enzyme N6-(S-propyldihydrolipoyl)lysine + Thiamin diphosphate (R10997, EC 1.2.4.4). Catalysed by 2-oxoisovalerate dehydrogenase E1 component: BOUR_00360.
* (S)-3-Methyl-2-oxopentanoic acid <=> L-Isoleucine. L-Isoleucine + NAD+ + H2O <=> (S)-3-Methyl-2-oxopentanoic acid + Ammonia + NADH + H+ (R02196, EC 1.4.1.9). Catalysed by leucine dehydrogenase: BOUR_00830.
* (S)-3-Methyl-2-oxopentanoic acid <=> [Dihydrolipoyllysine-residue (2-methylpropanoyl)transferase] S-(2-methylbutanoyl)dihydrolipoyllysine. (S)-3-Methyl-2-oxopentanoic acid + Enzyme N6-(lipoyl)lysine <=> [Dihydrolipoyllysine-residue (2-methylpropanoyl)transferase] S-(2-methylbutanoyl)dihydrolipoyllysine + CO2 (R04225, EC 1.2.4.4). Catalysed by 2-oxoisovalerate dehydrogenase E1 component: BOUR_00360.
* D-Fructose 1-phosphate <=> Glycerone phosphate. D-Fructose 1-phosphate <=> Glycerone phosphate + D-Glyceraldehyde (R02568, EC 4.1.2.13). Catalysed by fructose-bisphosphate aldolase, class I: BOUR_00225.
* CTP <=> CMP. CTP + H2O <=> CMP + Diphosphate (R00515, EC 3.6.1.-). Catalysed by nucleoside triphosphate pyrophosphatase: BOUR_00370.
* CMP <=> Cytidine. CMP + H2O <=> Cytidine + Orthophosphate (R00511, EC 3.1.3.5). Catalysed by 5'/3'-nucleotidase: BOUR_00228.
* CDP <=> CMP. ATP + CMP <=> ADP + CDP (R00512, EC 2.7.4.25). Catalysed by CMP/dCMP kinase: BOUR_00482.
* dCTP <=> dUTP. dCTP + H2O <=> dUTP + Ammonia (R02325, EC 3.5.4.13). Catalysed by dCTP deaminase: BOUR_00042.
* dUDP <=> dUMP. ATP + dUMP <=> ADP + dUDP (R02098, EC 2.7.4.9). Catalysed by dTMP kinase: BOUR_00196.
* L-Serine <=> 5,10-Methylenetetrahydromethanopterin. L-Serine + 5,6,7,8-Tetrahydromethanopterin <=> 5,10-Methylenetetrahydromethanopterin + Glycine + H2O (R09099, EC 2.1.2.1). Catalysed by glycine hydroxymethyltransferase: BOUR_00461.
* Uroporphyrinogen I <=> Coproporphyrinogen I. Uroporphyrinogen I <=> Coproporphyrinogen I + 4 CO2 (R04972, EC 4.1.1.37). Catalysed by uroporphyrinogen decarboxylase: BOUR_00800.
* UMP <=> UTP. UTP + H2O <=> UMP + Diphosphate (R00662, EC 3.6.1.-). Catalysed by nucleoside triphosphate pyrophosphatase: BOUR_00370.
* UMP <=> Uridine. UMP + H2O <=> Uridine + Orthophosphate (R00963, EC 3.1.3.5). Catalysed by 5'/3'-nucleotidase: BOUR_00228.
* Thiamin diphosphate <=> Thiamin triphosphate. Thiamin diphosphate + ADP <=> Thiamin triphosphate + AMP (R11319, EC 2.7.4.3). Catalysed by adenylate kinase: BOUR_00132.
* 2-Polyprenyl-6-methoxy-1,4-benzoquinone <=> 2-Polyprenyl-3-methyl-6-methoxy-1,4-benzoquinone. 2-Polyprenyl-6-methoxy-1,4-benzoquinone + S-Adenosyl-L-methionine <=> 2-Polyprenyl-3-methyl-6-methoxy-1,4-benzoquinone + S-Adenosyl-L-homocysteine (R08774). Catalysed by demethylmenaquinone methyltransferase / 2-methoxy-6-polyprenyl-1,4-benzoquinol methylase: BOUR_00457.
* Links Ubiquinol and Ubiquinone. 2 Ubiquinol + Oxygen + 4 H+ <=> 2 Ubiquinone + 2 H2O + 4 H+ (R11325, EC 7.1.1.7). Catalysed by cytochrome bd ubiquinol oxidase subunit I: BOUR_00014; cytochrome bd ubiquinol oxidase subunit II: BOUR_00015.
* meso-2,6-Diaminoheptanedioate <=> UDP-N-acetylmuramoyl-L-alanyl-gamma-D-glutamyl-meso-2,6-diaminopimelate. ATP + UDP-N-acetylmuramoyl-L-alanyl-D-glutamate + meso-2,6-Diaminoheptanedioate <=> ADP + Orthophosphate + UDP-N-acetylmuramoyl-L-alanyl-gamma-D-glutamyl-meso-2,6-diaminopimelate (R02788, EC 6.3.2.13). Catalysed by UDP-N-acetylmuramoyl-L-alanyl-D-glutamate--2,6-diaminopimelate ligase: BOUR_00281.
* UDP-N-acetylmuramoyl-L-alanyl-gamma-D-glutamyl-meso-2,6-diaminopimelate <=> UDP-N-acetylmuramoyl-L-alanyl-D-glutamyl-6-carboxy-L-lysyl-D-alanyl-D-alanine. ATP + UDP-N-acetylmuramoyl-L-alanyl-gamma-D-glutamyl-meso-2,6-diaminopimelate + D-Alanyl-D-alanine <=> ADP + Orthophosphate + UDP-N-acetylmuramoyl-L-alanyl-D-glutamyl-6-carboxy-L-lysyl-D-alanyl-D-alanine (R04617, EC 6.3.2.10). Catalysed by UDP-N-acetylmuramoyl-tripeptide--D-alanyl-D-alanine ligase: BOUR_00813.
* UDP-N-acetylmuramoyl-L-alanyl-D-glutamyl-6-carboxy-L-lysyl-D-alanyl-D-alanine <=> Undecaprenyl-diphospho-N-acetylmuramoyl-L-alanyl-D-glutamyl-meso-2,6-diaminopimeloyl-D-alanyl-D-alanine. UDP-N-acetylmuramoyl-L-alanyl-D-glutamyl-6-carboxy-L-lysyl-D-alanyl-D-alanine + di-trans,poly-cis-Undecaprenyl phosphate <=> UMP + Undecaprenyl-diphospho-N-acetylmuramoyl-L-alanyl-D-glutamyl-meso-2,6-diaminopimeloyl-D-alanyl-D-alanine (R05630, EC 2.7.8.13). Catalysed by phospho-N-acetylmuramoyl-pentapeptide-transferase: BOUR_00814.
* Undecaprenyl-diphospho-N-acetylmuramoyl-L-alanyl-D-glutamyl-meso-2,6-diaminopimeloyl-D-alanyl-D-alanine <=> Undecaprenyl-diphospho-N-acetylmuramoyl-(N-acetylglucosamine)-L-alanyl-D-glutamyl-meso-2,6-diaminopimeloyl-D-alanyl-D-alanine. Undecaprenyl-diphospho-N-acetylmuramoyl-L-alanyl-D-glutamyl-meso-2,6-diaminopimeloyl-D-alanyl-D-alanine + UDP-N-acetyl-alpha-D-glucosamine <=> Undecaprenyl-diphospho-N-acetylmuramoyl-(N-acetylglucosamine)-L-alanyl-D-glutamyl-meso-2,6-diaminopimeloyl-D-alanyl-D-alanine + UDP (R05032, EC 2.4.1.227). Catalysed by UDP-N-acetylglucosamine--N-acetylmuramyl-(pentapeptide) pyrophosphoryl-undecaprenol N-acetylglucosamine transferase: BOUR_00818.
* Nicotinate D-ribonucleotide <=> Nicotinate D-ribonucleoside. Nicotinate D-ribonucleotide + H2O <=> Nicotinate D-ribonucleoside + Orthophosphate (R03346, EC 3.1.3.5). Catalysed by 5'/3'-nucleotidase: BOUR_00228.
* dGDP <=> dGTP. dGTP + Pyruvate <=> dGDP + Phosphoenolpyruvate (R01858, EC 2.7.1.40). Catalysed by pyruvate kinase: BOUR_00351.
* dGDP <=> dGMP. ATP + dGMP <=> ADP + dGDP (R02090, EC 2.7.4.8). Catalysed by guanylate kinase: BOUR_00032.
* dCDP <=> dCMP. ATP + dCMP <=> ADP + dCDP (R01665, EC 2.7.4.25). Catalysed by CMP/dCMP kinase: BOUR_00482.
* 4-Methyl-2-oxopentanoate <=> L-Leucine. L-Leucine + H2O + NAD+ <=> 4-Methyl-2-oxopentanoate + Ammonia + NADH + H+ (R01088, EC 1.4.1.9). Catalysed by leucine dehydrogenase: BOUR_00830.
* Links Enzyme N6-(lipoyl)lysine + 4-Methyl-2-oxopentanoate and [Dihydrolipoyllysine-residue (2-methylpropanoyl)transferase] S-(3-methylbutanoyl)dihydrolipoyllysine. 4-Methyl-2-oxopentanoate + Enzyme N6-(lipoyl)lysine <=> [Dihydrolipoyllysine-residue (2-methylpropanoyl)transferase] S-(3-methylbutanoyl)dihydrolipoyllysine + CO2 (R01702, EC 1.2.4.4). Catalysed by 2-oxoisovalerate dehydrogenase E1 component: BOUR_00360.
* Indole <=> L-Tryptophan. L-Serine + Indole <=> L-Tryptophan + H2O (R00674, EC 4.2.1.20). Catalysed by tryptophan synthase alpha chain: BOUR_00177; tryptophan synthase beta chain: BOUR_00176.
* dTTP <=> dTMP. dTTP + H2O <=> dTMP + Diphosphate (R11323, EC 3.6.1.-). Catalysed by nucleoside triphosphate pyrophosphatase: BOUR_00370.
* Thymidine <=> dTMP. dTMP + H2O <=> Thymidine + Orthophosphate (R01569, EC 3.1.3.5). Catalysed by 5'/3'-nucleotidase: BOUR_00228.
* Biotin <=> Biotinyl-5'-AMP. ATP + Biotin <=> Diphosphate + Biotinyl-5'-AMP (R01074, EC 6.3.4.15). Catalysed by BirA family transcriptional regulator, biotin operon repressor / biotin---[acetyl-CoA-carboxylase] ligase: BOUR_00774.
* Biotinyl-5'-AMP <=> Holo-[carboxylase]. Biotinyl-5'-AMP + Apo-[carboxylase] <=> AMP + Holo-[carboxylase] (R05145, EC 6.3.4.15). Catalysed by BirA family transcriptional regulator, biotin operon repressor / biotin---[acetyl-CoA-carboxylase] ligase: BOUR_00774.
* Maltose <=> D-Glucose. Amylose + n D-Glucose <=> n Maltose (R05196, EC 2.4.1.25). Catalysed by 4-alpha-glucanotransferase: BOUR_00089.
* Tetrahydrobiopterin <=> 7,8-Dihydrobiopterin. Tetrahydrobiopterin + NADP+ <=> 7,8-Dihydrobiopterin + NADPH + H+ (R11765, EC 1.5.1.3). Catalysed by dihydrofolate reductase: BOUR_00652.
* Reduced FMN <=> Prenylated FMNH2. Dimethylallyl phosphate + Reduced FMN <=> Prenylated FMNH2 + Orthophosphate (R11225, EC 2.5.1.129). Catalysed by flavin prenyltransferase: BOUR_00230.
* D-Tagatose 6-phosphate <=> D-Tagatose 1,6-bisphosphate. D-Tagatose 6-phosphate + ATP <=> D-Tagatose 1,6-bisphosphate + ADP (R03236, EC 2.7.1.11). Catalysed by 6-phosphofructokinase 1: BOUR_00213.
* D-Tagatose 6-phosphate <=> D-Tagatose 1,6-bisphosphate. CTP + D-Tagatose 6-phosphate <=> CDP + D-Tagatose 1,6-bisphosphate (R03237, EC 2.7.1.11). Catalysed by 6-phosphofructokinase 1: BOUR_00213.
* D-Tagatose 6-phosphate <=> D-Tagatose 1,6-bisphosphate. UTP + D-Tagatose 6-phosphate <=> UDP + D-Tagatose 1,6-bisphosphate (R03238, EC 2.7.1.11). Catalysed by 6-phosphofructokinase 1: BOUR_00213.
* D-Tagatose 6-phosphate <=> D-Tagatose 1,6-bisphosphate. ITP + D-Tagatose 6-phosphate <=> IDP + D-Tagatose 1,6-bisphosphate (R03239, EC 2.7.1.11). Catalysed by 6-phosphofructokinase 1: BOUR_00213.
* 3'-Phosphoadenylyl sulfate <=> Adenylyl sulfate. 3'-Phosphoadenylyl sulfate + H2O <=> Adenylyl sulfate + Orthophosphate (R00508, EC 3.1.3.7). Catalysed by 3'(2'), 5'-bisphosphate nucleotidase: BOUR_00831.
* sn-Glycerol 3-phosphate <=> Glycerone phosphate. sn-Glycerol 3-phosphate + NAD+ <=> Glycerone phosphate + NADH + H+ (R00842, EC 1.1.1.94). Catalysed by glycerol-3-phosphate dehydrogenase (NAD(P)+): BOUR_00763.
* sn-Glycerol 3-phosphate <=> Glycerone phosphate. sn-Glycerol 3-phosphate + NADP+ <=> Glycerone phosphate + NADPH + H+ (R00844, EC 1.1.1.94). Catalysed by glycerol-3-phosphate dehydrogenase (NAD(P)+): BOUR_00763.
* CDP-diacylglycerol <=> Phosphatidylglycerophosphate. CDP-diacylglycerol + sn-Glycerol 3-phosphate <=> CMP + Phosphatidylglycerophosphate (R01801, EC 2.7.8.5). Catalysed by CDP-diacylglycerol---glycerol-3-phosphate 3-phosphatidyltransferase: BOUR_00530, BOUR_00853.
* D-Glucose 6-phosphate <=> D-Fructose 6-phosphate (R00771, EC 5.3.1.9). Catalysed by glucose-6-phosphate isomerase: BOUR_00402.
* Cys-Gly <=> Glycine + L-Cysteine. Cys-Gly + H2O <=> L-Cysteine + Glycine (R00899, EC 3.4.11.1). Catalysed by leucyl aminopeptidase: BOUR_00048.
* R-S-Cysteinylglycine <=> S-Substituted L-cysteine. R-S-Cysteinylglycine + H2O <=> S-Substituted L-cysteine + Glycine (R04951, EC 3.4.11.1). Catalysed by leucyl aminopeptidase: BOUR_00048.
* ITP <=> IMP. ITP + H2O <=> IMP + Diphosphate (R00720, EC 3.6.1.66). Catalysed by XTP/dITP diphosphohydrolase: BOUR_00645.
* ITP <=> IDP. ATP + IDP <=> ADP + ITP (R00722, EC 2.7.4.6). Catalysed by nucleoside-diphosphate kinase: BOUR_00535.
* Acyl-[acyl-carrier protein] <=> trans-2,3-Dehydroacyl-[acyl-carrier protein]. Acyl-[acyl-carrier protein] + NADP+ <=> trans-2,3-Dehydroacyl-[acyl-carrier protein] + NADPH + H+ (R01404, EC 1.3.1.10). Catalysed by enoyl-[acyl-carrier protein] reductase I: BOUR_00106.
* Deoxycytidine <=> dCMP. dCMP + H2O <=> Deoxycytidine + Orthophosphate (R01664, EC 3.1.3.5). Catalysed by 5'/3'-nucleotidase: BOUR_00228.
* Nicotinamide-beta-riboside <=> Nicotinamide D-ribonucleotide. Nicotinamide D-ribonucleotide + H2O <=> Nicotinamide-beta-riboside + Orthophosphate (R02323, EC 3.1.3.5). Catalysed by 5'/3'-nucleotidase: BOUR_00228.
* Deoxyuridine <=> dUMP. dUMP + H2O <=> Deoxyuridine + Orthophosphate (R02102, EC 3.1.3.5). Catalysed by 5'/3'-nucleotidase: BOUR_00228.
* beta-D-Fructose 6-phosphate <=> alpha-D-Glucose 6-phosphate. alpha-D-Glucose 6-phosphate <=> beta-D-Fructose 6-phosphate (R02740, EC 5.3.1.9). Catalysed by glucose-6-phosphate isomerase: BOUR_00402.
* 3-Oxoacyl-[acyl-carrier protein] <=> (3R)-3-Hydroxyacyl-[acyl-carrier protein]. (3R)-3-Hydroxyacyl-[acyl-carrier protein] + NADP+ <=> 3-Oxoacyl-[acyl-carrier protein] + NADPH + H+ (R02767, EC 1.1.1.100). Catalysed by 3-oxoacyl-[acyl-carrier protein] reductase: BOUR_00249.
* (3R)-3-Hydroxyacyl-[acyl-carrier protein] <=> trans-2,3-Dehydroacyl-[acyl-carrier protein]. (3R)-3-Hydroxyacyl-[acyl-carrier protein] <=> trans-2,3-Dehydroacyl-[acyl-carrier protein] + H2O (R10208, EC 4.2.1.59). Catalysed by 3-hydroxyacyl-[acyl-carrier-protein] dehydratase: BOUR_00568.
* UDP-N-acetylmuramoyl-L-alanine <=> UDP-N-acetylmuramoyl-L-alanyl-D-glutamate. ATP + UDP-N-acetylmuramoyl-L-alanine + D-Glutamate <=> ADP + Orthophosphate + UDP-N-acetylmuramoyl-L-alanyl-D-glutamate (R02783, EC 6.3.2.9). Catalysed by UDP-N-acetylmuramoylalanine--D-glutamate ligase: BOUR_00815.
* UDP-N-acetylmuramoyl-L-alanyl-gamma-D-glutamyl-L-lysine <=> UDPMurNAc(oyl-L-Ala-D-gamma-Glu-L-Lys-D-Ala-D-Ala). ATP + UDP-N-acetylmuramoyl-L-alanyl-gamma-D-glutamyl-L-lysine + D-Alanyl-D-alanine <=> ADP + Orthophosphate + UDPMurNAc(oyl-L-Ala-D-gamma-Glu-L-Lys-D-Ala-D-Ala) (R04573, EC 6.3.2.10). Catalysed by UDP-N-acetylmuramoyl-tripeptide--D-alanyl-D-alanine ligase: BOUR_00813.
* UDPMurNAc(oyl-L-Ala-D-gamma-Glu-L-Lys-D-Ala-D-Ala) <=> MurAc(oyl-L-Ala-D-gamma-Glu-L-Lys-D-Ala-D-Ala)-diphospho-undecaprenol. UDPMurNAc(oyl-L-Ala-D-gamma-Glu-L-Lys-D-Ala-D-Ala) + di-trans,poly-cis-Undecaprenyl phosphate <=> UMP + MurAc(oyl-L-Ala-D-gamma-Glu-L-Lys-D-Ala-D-Ala)-diphospho-undecaprenol (R05629, EC 2.7.8.13). Catalysed by phospho-N-acetylmuramoyl-pentapeptide-transferase: BOUR_00814.
* MurAc(oyl-L-Ala-D-gamma-Glu-L-Lys-D-Ala-D-Ala)-diphospho-undecaprenol <=> Undecaprenyl-diphospho-N-acetylmuramoyl-(N-acetylglucosamine)-L-alanyl-gamma-D-glutamyl-L-lysyl-D-alanyl-D-alanine. MurAc(oyl-L-Ala-D-gamma-Glu-L-Lys-D-Ala-D-Ala)-diphospho-undecaprenol + UDP-N-acetyl-alpha-D-glucosamine <=> Undecaprenyl-diphospho-N-acetylmuramoyl-(N-acetylglucosamine)-L-alanyl-gamma-D-glutamyl-L-lysyl-D-alanyl-D-alanine + UDP (R05662, EC 2.4.1.227). Catalysed by UDP-N-acetylglucosamine--N-acetylmuramyl-(pentapeptide) pyrophosphoryl-undecaprenol N-acetylglucosamine transferase: BOUR_00818.
* XTP <=> Xanthosine 5'-phosphate. XTP + H2O <=> Xanthosine 5'-phosphate + Diphosphate (R02720, EC 3.6.1.66). Catalysed by XTP/dITP diphosphohydrolase: BOUR_00645.
* UDP-N-acetylmuramoyl-L-alanine <=> UDP-N-acetylmuramate. ATP + UDP-N-acetylmuramate + L-Alanine <=> ADP + Orthophosphate + UDP-N-acetylmuramoyl-L-alanine (R03193, EC 6.3.2.8). Catalysed by UDP-N-acetylmuramate--alanine ligase: BOUR_00819.
* 3'-AMP <=> Adenosine. 3'-AMP + H2O <=> Adenosine + Orthophosphate (R01562, EC 3.1.3.6). Catalysed by 5'/3'-nucleotidase: BOUR_00228.
* 3'-UMP <=> Uridine. 3'-UMP + H2O <=> Uridine + Orthophosphate (R01877, EC 3.1.3.6). Catalysed by 5'/3'-nucleotidase: BOUR_00228.
* L-Selenocysteine <=> L-Alanine + Hydrogen selenide. L-Selenocysteine + Reduced acceptor <=> Hydrogen selenide + L-Alanine + Acceptor (R03599, EC 4.4.1.16). Catalysed by cysteine desulfurase / selenocysteine lyase: BOUR_00735.
* Glutaminyl-tRNA <=> L-Glutamyl-tRNA(Gln). Glutaminyl-tRNA + L-Glutamate + Orthophosphate + ADP <=> L-Glutamyl-tRNA(Gln) + L-Glutamine + ATP + H2O (R03905, EC 6.3.5.7). Catalysed by aspartyl-tRNA(Asn)/glutamyl-tRNA(Gln) amidotransferase subunit A: BOUR_00004; aspartyl-tRNA(Asn)/glutamyl-tRNA(Gln) amidotransferase subunit B: BOUR_00005; aspartyl-tRNA(Asn)/glutamyl-tRNA(Gln) amidotransferase subunit C: BOUR_00003.
* 3'-CMP <=> Cytidine. 3'-CMP + H2O <=> Cytidine + Orthophosphate (R02370, EC 3.1.3.6). Catalysed by 5'/3'-nucleotidase: BOUR_00228.
* L-Selenomethionine <=> Selenomethionyl-tRNA(Met). ATP + L-Selenomethionine + tRNA(Met) <=> AMP + Diphosphate + Selenomethionyl-tRNA(Met) (R04773, EC 6.1.1.10). Catalysed by methionyl-tRNA synthetase: BOUR_00034.
* Guanosine 3'-phosphate <=> Guanosine. Guanosine 3'-phosphate + H2O <=> Guanosine + Orthophosphate (R02148, EC 3.1.3.6). Catalysed by 5'/3'-nucleotidase: BOUR_00228.
* (R)-Lipoate <=> Lipoyl-AMP. ATP + (R)-Lipoate <=> Diphosphate + Lipoyl-AMP (R07770, EC 6.3.1.20). Catalysed by lipoate---protein ligase: BOUR_00297, BOUR_00534.
* (R)-Lipoate <=> Enzyme N6-(lipoyl)lysine. ATP + (R)-Lipoate + [Lipoyl-carrier protein]-L-lysine <=> Protein N6-(lipoyl)lysine + AMP + Diphosphate (R11143, EC 6.3.1.20). Catalysed by lipoate---protein ligase: BOUR_00297, BOUR_00534.
* H. pylori KDO2-lipid IVA <=> Stearoyl-KDO2-lipid IVA. Octadecanoyl-[acyl-carrier protein] + H. pylori KDO2-lipid IVA <=> Stearoyl-KDO2-lipid IVA + Acyl-carrier protein (R12193, EC 2.3.1.-). Catalysed by Kdo2-lipid IVA lauroyltransferase/acyltransferase: BOUR_00011.
* Acyl-[acyl-carrier protein] <=> Acyl phosphate. Acyl-[acyl-carrier protein] + Orthophosphate <=> Acyl phosphate + Acyl-carrier protein (R12240, EC 2.3.1.274). Catalysed by phosphate acyltransferase: BOUR_00870.
* (R)-Lipoate <=> Lipoylprotein. ATP + (R)-Lipoate + Glycine cleavage system H <=> Lipoylprotein + AMP + Diphosphate (R12433, EC 6.3.1.20). Catalysed by lipoate---protein ligase: BOUR_00297, BOUR_00534.
* Dihydrolipoate <=> Dihydrolipoyl-AMP. ATP + Dihydrolipoate <=> Dihydrolipoyl-AMP + Diphosphate (R12434). Catalysed by lipoate---protein ligase: BOUR_00297, BOUR_00534.
* Acyl-[acyl-carrier protein] + Malonyl-[acyl-carrier protein] <=> 3-Oxoacyl-[acyl-carrier protein] + CO2 + Acyl-carrier protein (R02768, EC 2.3.1.179). Catalysed by 3-oxoacyl-[acyl-carrier-protein] synthase II: BOUR_00827.

Other genes on the map:
* BOUR_00320: V-type ATP synthase subunit A [K02117; EC 7.1.2.2, 7.2.2.1]
* BOUR_00319: V-type ATP synthase subunit B [K02118]
* BOUR_00318: V-type ATP synthase subunit D [K02120]
* BOUR_00322: V-type ATP synthase subunit E [K02121]
* BOUR_00317: V-type ATP synthase subunit I [K02123]
* BOUR_00316: V-type ATP synthase subunit K [K02124]
* BOUR_00282: peptidoglycan synthase FtsI [K03587; EC 3.4.16.4]
* BOUR_00588: D-alanyl-D-alanine carboxypeptidase fraction C [K07258; EC 3.4.16.4]

Modules complete in this genome:
* Shikimate pathway, phosphoenolpyruvate + erythrose-4P => chorismate (M00022)
* Pyrimidine ribonucleotide biosynthesis, UMP => UDP/UTP,CDP/CTP (M00052)
* Deoxyribonucleotide biosynthesis, ADP/GDP/CDP/UDP => dATP/dGTP/dCTP/dUTP (M00053)
* Citrate cycle, second carbon oxidation, 2-oxoglutarate => oxaloacetate (M00011)
* Glycolysis, core module involving three-carbon compounds (M00002)
* Pentose phosphate pathway (Pentose phosphate cycle) (M00004)
* Pentose phosphate pathway, oxidative phase, glucose-6P => ribulose-5P (M00006)
* Pentose phosphate pathway, non-oxidative phase, fructose-6P => ribose-5P (M00007)
* Heme biosynthesis, plants and bacteria, glutamate => heme (M00121)
* Fatty acid biosynthesis, initiation (M00082)
* Fatty acid biosynthesis, elongation (M00083)
* Pyruvate oxidation, pyruvate => acetyl-CoA (M00307)
* Phosphatidylethanolamine (PE) biosynthesis, PA => PS => PE (M00093)
* Tetrahydrofolate biosynthesis, mediated by ribA and trpF, GTP => THF (M00840)
* Glycogen biosynthesis, glucose-1P => glycogen/starch (M00854)
* UDP-GlcNAc biosynthesis, prokaryotes, Fru-6P => UDP-GlcNAc (M00909)
* UDP-MurNAc biosynthesis, Fru-6P => UDP-MurNAc (M00995)
